GCA_025148125.1 (dienerlab/2026_strain_course): bile acids deconjugation
Organism: an organism or community that the file does not name
4 reactions and 1 gene.

- H2O + Glycochenodeoxycholate → Glycine + Chenodiol in the extracellular space. Glycochenodeoxycholate amidohydrolase (EC 3.5.1.24), encoded by CP102267_1_268.
- H2O + Glycodeoxycholate ⇌ Glycine + Deoxycholate in the cytosol. Glycodeoxycholate amidohydrolase (EC 3.5.1.24), encoded by CP102267_1_268.
- H2O + Taurodeoxycholate ⇌ Taurine + Deoxycholate in the cytosol. Taurodeoxycholate amidohydrolase (EC 3.5.1.24), no gene assigned.
- H2O + Glycocholate → Glycine + Cholate in the extracellular space. Glycocholate amidohydrolase (EC 3.5.1.24), encoded by CP102267_1_268.